A KEGG organism pathway
Organism: Sulfurimonas marina (Prokaryotes > Bacteria > Campylobacterota > Sulfurimonas)
Projected from a reference pathway through KEGG orthologs, so not all of it need apply to this organism.
Only part of this genome's gene assignments is listed here.

[Reactions]
Phenol => 4-Hydroxybenzoate. 4-Hydroxybenzoate <=> Phenol + CO2 (R01238, EC 4.1.1.61). Catalysed by flavin prenyltransferase: FJR03_06100.

The pathway described above: Degradation of aromatic compounds - Sulfurimonas marina
KEGG pathway smax01220
Class: Pathway map
